Citric acid cycle in Staphylococcus aureus subsp aureus M899
Subsystem of AGORA2 Staphylococcus aureus subsp aureus M899, a genome-scale metabolic model of Staphylococcus aureus subsp aureus M899, version 2.01. It holds 22 reactions and 21 genes.

reaction | equation | compartment | EC | gene rule | PMID
ACONTa: aconitase (half-reaction A, Citrate hydro-lyase) | Citrate <-> cis-Aconitate + Water | cytosol | 4.2.1.3 | unknown gene and SAWG_RS12285 | -
ACONTb: aconitase (half-reaction B, Isocitrate hydro-lyase) | cis-Aconitate + Water <-> Isocitrate | cytosol | 4.2.1.3 | SAWG_RS12285 and unknown gene | -
ICDHxi: isocitrate dehydrogenase NAD irreversible | Isocitrate + Nicotinamide adenine dinucleotide -> 2-Oxoglutarate + Carbon dioxide + Nicotinamide adenine dinucleotide - reduced | cytosol | - | - | -
OOR2r: 2-oxoglutarate synthase (rev) | Carbon dioxide + Reduced ferredoxin + Succinyl-CoA <-> 2-Oxoglutarate + Coenzyme A + Oxidized ferredoxin + proton | cytosol | 1.2.7.3 | 585159.3.1340_14.peg | -
r0163c: 2-oxoglutarate dehydrogenase | 2-Oxoglutarate + proton + Thiamine diphosphate -> 3-Carboxy-1-hydroxypropyl-ThPP + Carbon dioxide | cytosol | 1.2.4.2 | 585159.3.1471_12.peg or 585159.3.1472_11.peg | -
3CARLPDH: 3-Carboxy-1-hydroxypropyl-ThPP:lipoamide | 3-Carboxy-1-hydroxypropyl-ThPP + lipoamide <-> S-Succinyldihydrolipoamide + Thiamine diphosphate | cytosol | 1.2.4.2 | 585159.3.1471_12.peg or 585159.3.1472_11.peg | -
ICDHy: Isocitrate Dehydrogenase (NADP) | Isocitrate + Nicotinamide adenine dinucleotide phosphate -> 2-Oxoglutarate + Carbon dioxide + Nicotinamide adenine dinucleotide phosphate - reduced | cytosol | 1.1.1.42 | 585159.3.1762_7.peg | -
OAASr: Oxaloacetate synthase, reversible | Citrate + Coenzyme A + proton <-> Acetyl-CoA + Water + Oxaloacetate | cytosol | 2.3.3.1, 2.3.3.3, 4.1.3.7 | 585159.3.1763.peg | -
MDH: Malate Dehydrogenase | L-malate + Nicotinamide adenine dinucleotide <-> proton + Nicotinamide adenine dinucleotide - reduced + Oxaloacetate | cytosol | 1.1.1.299, 1.1.1.37 | 585159.3.76_38.peg | -
PPCK: phosphoenolpyruvate carboxykinase | ATP + Oxaloacetate -> ADP + Carbon dioxide + Phosphoenolpyruvate | cytosol | 4.1.1.49 | 585159.3.1853_20.peg | -
SUCD4: succinate dehyrdogenase | Flavin adenine dinucleotide reduced + Ubiquinone-8 <-> Flavin adenine dinucleotide oxidized + Ubiquinol-8 | cytosol | 1.3.99.1 | (SAWG_RS11260 and SAWG_RS11255) or SAWG_RS11250 | -
FRD7: fumarate reductase | Fumarate + Ubiquinol-8 -> Ubiquinone-8 + Succinate | cytosol | 1.3.99.1 | - | -
SUCD1: succinate dehydrogenase | Flavin adenine dinucleotide oxidized + Succinate <-> Flavin adenine dinucleotide reduced + Fumarate | cytosol | 1.3.5.2 | SAWG_RS11260 and SAWG_RS11250 and SAWG_RS11255 | -
FUM: Fumarase | Fumarate + Water <-> L-malate | cytosol | 4.2.1.2 | 585159.3.1922_36.peg | -
MALFADOi: (S)-Malate:FAD oxidoreductase, irreversible | Flavin adenine dinucleotide oxidized + L-malate -> Flavin adenine dinucleotide reduced + Oxaloacetate | cytosol | - | SAWG_RS17620 or SAWG_RS05810 | -
MDH2: Malate dehydrogenase (ubiquinone 8 as acceptor) | L-malate + Ubiquinone-8 -> Oxaloacetate + Ubiquinol-8 | cytosol | 1.1.5.4 | 585159.3.2477_40.peg | -
MDH3: Malate dehydrogenase (menaquinone 8 as acceptor) | L-malate + Menaquinone 8 -> Menaquinol 8 + Oxaloacetate | cytosol | 1.1.5.4 | 585159.3.2477_40.peg | -
ME1: malic enzyme (NAD) | L-malate + Nicotinamide adenine dinucleotide -> Carbon dioxide + Nicotinamide adenine dinucleotide - reduced + Pyruvate | cytosol | 1.1.1.38 | SAWG_RS09745 | -
SUCDi: succinate dehydrogenase (irreversible) | Ubiquinone-8 + Succinate -> Fumarate + Ubiquinol-8 | cytosol | 1.3.5.2 | 585159.3.1200_32.peg or 585159.3.1201_27.peg or 585159.3.1202_28.peg | -
SUCDimq: succinate dehydrogenase (irreversible) (menaquinone8) | Menaquinone 8 + Succinate -> Fumarate + Menaquinol 8 | cytosol | - | 585159.3.1200_32.peg or 585159.3.1201_27.peg or 585159.3.1202_28.peg | -
SUCOAS: succinyl-CoA synthetase (ADP-forming) | ATP + Coenzyme A + Succinate <-> ADP + hydrogenphosphate + Succinyl-CoA | cytosol | 6.2.1.5 | 585159.3.1295_21.peg or 585159.3.1296_20.peg | -
r0556ci: succinyl-CoA:enzyme N6-(dihydrolipoyl)lysine S-succinyltransferase, irreversible | dihydrolipoamide + Succinyl-CoA -> S-Succinyldihydrolipoamide + Coenzyme A | cytosol | - | 585159.3.1471_12.peg or 585159.3.1472_11.peg | -